One subsystem of 1316413.3 (emmamglass/PATHGENN), a genome-scale metabolic model of Streptococcus salivarius: 9 reactions and 8 genes.
The model file names no subsystems; reactions are grouped by the subsystem or pathway that their identifiers have in BiGG, VMH, KEGG or MetaCyc, so a group may be only a fragment of its pathway.
The model names genes by KEGG entries, such as ssah:HSISS4_00276. These are probably homologs, not this organism's own genes.

1. Udp-N-Acetylmuramoyl-L-Alanyl-D-Glutamate:L-Lysine Gamma-Ligase (Adp-Forming), EC 6.3.2.7
   L-Lysine + UDP-N-acetylmuramoyl-L-alanyl-D-glutamate + ATP → UDP-N-acetylmuramoyl-L-alanyl-D-glutamyl-L-lysine + ADP + Phosphate + H+  (cytosol)
   Genes: ssah:HSISS4_00276

2. Udp-N-Acetylmuramoyl-L-Alanyl-D-Glutamyl-L-Lysine:Alanyl-D-Alanine Ligase (Adp-Forming), EC 6.3.2.10
   ATP + Ala-Ala + UDP-N-acetylmuramoyl-L-alanyl-D-glutamyl-L-lysine ⇌ UDP-N-acetylmuramoyl-L-alanyl-D-glutamyl-L-lysyl-D-alanyl-D-alanine + ADP + Phosphate + H+  (cytosol)
   Genes: halk:CUU95_12670 or ssah:HSISS4_01480 or slac:SKTS_14590

3. Undecaprenyl-diphosphate phosphohydrolase, EC 3.6.1.27
   Bactoprenyl diphosphate + H2O → Phosphate + 2 H+ + Undecaprenylphosphate  (cytosol)
   Genes: ssah:HSISS4_00216 or ssr:SALIVB_0192

4. Udpmurac(Oyl-L-Ala-D-Gamma-Glu-L-Lys-D-Ala-D-Ala):Undecaprenyl-Phosphate Phospho-N-Acetylmuramoyl-Pentapeptide-Transferase, EC 2.7.8.13
   Undecaprenylphosphate + UDPMurAc(oyl-L-Ala-D-gamma-Glu-L-Lys-D-Ala-D-Ala) ⇌ MurAc(oyl-L-Ala-D-gamma-Glu-L-Lys-D-Ala-D-Ala)-diphospho- undecaprenol + UMP  (cytosol)
   Genes: stj:SALIVA_1757

5. Udp-N-Acetylmuramoyl-L-Alanyl-Gamma-D-Glutamyl-Meso-2,6-Diaminopimeloyl-D-Alanyl-D-Alanine:Undecaprenyl-Phosphate Phospho-N-Acetylmuramoyl-Pentapeptide-Transferase, EC 2.7.8.13
   Undecaprenylphosphate + UDP-N-acetylmuramoyl-L-alanyl-D-glutamyl-6-carboxy-L-lysyl-D-alanyl- D-alanine ⇌ UMP + Undecaprenyl-diphospho-N-acetylmuramoyl-L-alanyl-D-glutamyl-meso-2-6-diaminopimeloyl-D-alanyl-D-alanine  (cytosol)
   Genes: stj:SALIVA_1757

6. Udp-N-Acetyl-D-Glucosamine:Undecaprenyl-Diphospho-N-Acetylmuramoyl-L-Alanyl-Gamma-D-Glutamyl-Meso-2,6-Diaminopimeloyl-D-Alanyl-D-Alanine 4-Beta-N-Acetylglucosaminlytransferase, EC 2.4.1.227
   Undecaprenyl-diphospho-N-acetylmuramoyl-L-alanyl-D-glutamyl-meso-2-6-diaminopimeloyl-D-alanyl-D-alanine + UDP-N-acetylglucosamine ⇌ Undecaprenyl-diphospho-N-acetylmuramoyl--N-acetylglucosamine-L-ala-D-glu-meso-2-6-diaminopimeloyl-D-ala-D-ala + UDP  (cytosol)
   Genes: ssah:HSISS4_00684

7. Udp-N-Acetyl-D-Glucosamine:N-Acetyl-Alpha-D-Muramyl(Oyl-L-Ala-Gamma-D-Glu-L-Lys-D-Ala-D-Ala)-Diphosphoundecaprenol 4-Beta-N-Acetylglucosaminlytransferase, EC 2.4.1.227
   MurAc(oyl-L-Ala-D-gamma-Glu-L-Lys-D-Ala-D-Ala)-diphospho- undecaprenol + UDP-N-acetylglucosamine ⇌ Undecaprenyl-diphospho-N-acetylmuramoyl-(N-acetylglucosamine)-L-alanyl-gamma-D-glutamyl-L-lysyl-D-alanyl-D-alanine + UDP  (cytosol)
   Genes: ssah:HSISS4_00684

8. UDP-N-acetylmuramoyl-L-alanyl-D-glutamate:L-lysine ligase, EC 6.3.2.7
   ATP + L-Lysine + UDP-N-acetylmuramoyl-L-alanyl-D-glutamate → UDP-N-acetylmuramoyl-L-alanyl-gamma-D-glutamyl-L-lysine + ADP + Phosphate + H+  (cytosol)

9. UDP-N-acetylmuramoyl-L-alanyl-D-glutamyl-L-lysine:alanyl-D-alanine, EC 6.3.2.10
   ATP + Ala-Ala + UDP-N-acetylmuramoyl-L-alanyl-gamma-D-glutamyl-L-lysine → UDPMurAc(oyl-L-Ala-D-gamma-Glu-L-Lys-D-Ala-D-Ala) + ADP + Phosphate + H+  (cytosol)

Genes: ssah:HSISS4_00276, ssah:HSISS4_00684, halk:CUU95_12670, ssah:HSISS4_01480, slac:SKTS_14590, stj:SALIVA_1757, ssah:HSISS4_00216, ssr:SALIVB_0192

Subsystem: Peptidoglycan biosynthesis